beta-alanine biosynthesis I in an organism or community that the file does not name
Subsystem of B_producta (DriesClose/Validation-PaRMMoSaHN), a genome-scale metabolic model of an organism or community that the file does not name. It holds 3 reactions and 3 genes.

1. Tryptamine:oxygen oxidoreductase(deaminating)(flavin-containing) (rxn01564_c0), EC 1.4.3.4, 1.4.3.9
   H2O + O2 + Tryptamine => H2O2 + NH3 + Indoleacetaldehyde  (cytosol)
   Genes: OCPOBL_01345 or OCPOBL_01800

2. p-cumic alcohol:NAD+ oxidoreductase (rxn01867_c0), EC 1.2.1.8
   H2O + NAD + Betaine aldehyde => 2 H+ + NADH + BET  (cytosol)
   Genes: OCPOBL_13455

3. p-Cumic alcohol:NADP+ oxidoreductase (rxn01868_c0), EC 1.2.1.8
   H2O + NADP + Betaine aldehyde <=> 2 H+ + NADPH + BET  (cytosol)
   Genes: OCPOBL_13455

Genes: OCPOBL_01345, OCPOBL_01800, OCPOBL_13455